# Cardiolipin Biosynthesis CL(18:0/18:1(11Z)/20:0/20:5(5Z,8Z,11Z,14Z,17Z)) (SMP0084560, PW085578)

Organism: Caenorhabditis elegans
Category: Metabolic

## Description
Cardiolipin (CL) is an important component of the inner mitochondrial membrane where it constitutes about 20% of the total lipid composition. It is essential for the optimal function of numerous enzymes that are involved in mitochondrial energy metabolism (Wikipedia). Cardiolipin biosynthesis occurs mainly in the mitochondria, but there also exists an alternative synthesis route for CDP-diacylglycerol that takes place in the endoplasmic reticulum. This second route may supplement this pathway. All membrane-localized enzymes are coloured dark green in the image. First, dihydroxyacetone phosphate (or glycerone phosphate) from glycolysis is used by the cytosolic enzyme glycerol-3-phosphate dehydrogenase [NAD(+)] to synthesize sn-glycerol 3-phosphate. Second, the mitochondrial outer membrane enzyme glycerol-3-phosphate acyltransferase esterifies an acyl-group to the sn-1 position of sn-glycerol 3-phosphate to form 1-acyl-sn-glycerol 3-phosphate (lysophosphatidic acid or LPA). Third, the enzyme 1-acyl-sn-glycerol-3-phosphate acyltransferase converts LPA into phosphatidic acid (PA or 1,2-diacyl-sn-glycerol 3-phosphate) by esterifying an acyl-group to the sn-2 position of the glycerol backbone. PA is then transferred to the inner mitochondrial membrane to continue cardiolipin synthesis. Fourth, magnesium-dependent phosphatidate cytidylyltransferase catalyzes the conversion of PA into CDP-diacylglycerol. Fifth, CDP-diacylglycerol--glycerol-3-phosphate 3-phosphatidyltransferase synthesizes phosphatidylglycerophosphate (PGP). Sixth, phosphatidylglycerophosphatase and protein-tyrosine phosphatase dephosphorylates PGP to form phosphatidylglycerol (PG). Last, cardiolipin synthase catalyzes the synthesis of cardiolipin by transferring a phosphatidyl group from a second CDP-diacylglycerol to PG.

## Steps
1. NADH + Dihydroxyacetone phosphate + Hydrogen Ion => NAD + Glycerol 3-phosphate; catalysed by Glycerol-3-phosphate dehydrogenase [NAD(+)], cytoplasmic (gpdh-2)
2. Stearoyl-CoA + Glycerol 3-phosphate => Coenzyme A + LPA(18:0/0:0); catalysed by Probable glycerol-3-phosphate acyltransferase, mitochondrial (acl-6)
3. LPA(18:0/0:0) + cis-Vaccenoyl-CoA => Coenzyme A + PA(18:0/18:1(11Z)); catalysed by Putative 1-acyl-sn-glycerol-3-phosphate acyltransferase acl-1 (acl-1)
4. Transport: PA(18:0/18:1(11Z)) [Mitochondrial Outer Membrane] => PA(18:0/18:1(11Z)) [Mitochondrial Inner Membrane]
5. Cytidine triphosphate + PA(18:0/18:1(11Z)) => CDP-DG(18:0/18:1(11Z)) + Pyrophosphate; catalysed by Phosphatidate cytidylyltransferase (cdgs-1); EC 2.7.7.41
6. CDP-DG(18:0/18:1(11Z)) + Glycerol 3-phosphate => Cytidine monophosphate + PGP(18:0/18:1(11Z)); catalysed by CDP-diacylglycerol--glycerol-3-phosphate 3-phosphatidyltransferase (pgs-1); EC 2.7.8.5
7. Water + PGP(18:0/18:1(11Z)) => PG(18:0/18:1(11Z)) + Phosphate; catalysed by Uncharacterized protein (F13D11.3)
8. PG(18:0/18:1(11Z)) + CDP-DG(20:0/20:5(5Z,8Z,11Z,14Z,17Z)) => Cytidine monophosphate + CL(18:0/18:1(11Z)/20:0/20:5(5Z,8Z,11Z,14Z,17Z)); catalysed by Probable cardiolipin synthase (CMP-forming) (crls-1)

## Linked pathways
Glycolysis via Dihydroxyacetone phosphate

## Proteins
Probable glycerol-3-phosphate dehydrogenase 2 (gpdh-2, P34517); Probable cardiolipin synthase (CMP-forming) (crls-1, O01916); Uncharacterized protein (F13D11.3, Q19388); CDP-diacylglycerol--glycerol-3-phosphate 3-phosphatidyltransferase (pgs-1, Q9BL79); Phosphatidate cytidylyltransferase (cdgs-1, P53439); Putative 1-acyl-sn-glycerol-3-phosphate acyltransferase acl-1 (acl-1, Q93841); Probable glycerol-3-phosphate acyltransferase, mitochondrial (acl-6, Q22949)

## Metabolites
CDP-DG(18:0/18:1(11Z)); CDP-DG(20:0/20:5(5Z,8Z,11Z,14Z,17Z)); CL(18:0/18:1(11Z)/20:0/20:5(5Z,8Z,11Z,14Z,17Z)); Coenzyme A; Cytidine monophosphate; Cytidine triphosphate; Dihydroxyacetone phosphate; Glycerol 3-phosphate; Hydrogen Ion; LPA(18:0/0:0); NAD; NADH; PA(18:0/18:1(11Z)); PG(18:0/18:1(11Z)); PGP(18:0/18:1(11Z)); Phosphate; Pyrophosphate; Stearoyl-CoA; Water; cis-Vaccenoyl-CoA